Transport in Lactobacillus rhamnosus ATCC 8530
Subsystem of AGORA2 Lactobacillus rhamnosus ATCC 8530, a genome-scale metabolic model of Lactobacillus rhamnosus ATCC 8530, version 2.01. It holds 7 reactions.
Reactions are grouped by the subsystem they have in other AGORA2 strains.

- R-6-Hydroxywarfarin Glucuronate [extracellular] + H+ [extracellular] -> R-6-Hydroxywarfarin Glucuronate [cytoplasm] + H+ [cytoplasm]. Glucuronate transport in via proton symport R-6-Hydroxywarfarin Glucuronate, no gene assigned.
- R-6-Hydroxywarfarin [cytoplasm] -> R-6-Hydroxywarfarin [extracellular]. beta-glucuronidase reaction product export R-6-Hydroxywarfarin, no gene assigned.
- R-7-Hydroxy Warfarin Glucuronate [extracellular] + H+ [extracellular] -> R-7-Hydroxy Warfarin Glucuronate [cytoplasm] + H+ [cytoplasm]. Glucuronate transport in via proton symport R-7-Hydroxy Warfarin Glucuronate, no gene assigned.
- R-7-Hydroxywarfarin [cytoplasm] -> R-7-Hydroxywarfarin [extracellular]. beta-glucuronidase reaction product export R-7-Hydroxywarfarin, no gene assigned.
- R-8-Hydroxywarfarin Glucuronate [extracellular] + H+ [extracellular] -> R-8-Hydroxywarfarin Glucuronate [cytoplasm] + H+ [cytoplasm]. Glucuronate transport in via proton symport R-8-Hydroxywarfarin Glucuronate, no gene assigned.
- R-8-Hydroxywarfarin [cytoplasm] -> R-8-Hydroxywarfarin [extracellular]. beta-glucuronidase reaction product export R-8-Hydroxywarfarin, no gene assigned.
- 1,4-Dihydroxy-2-naphthoyl-CoA [extracellular] <-> 1,4-Dihydroxy-2-naphthoyl-CoA [cytoplasm]. Transport of 1,4-Dihydroxy-2-naphthoyl-CoA, hypothetical reaction, no gene assigned.